Cell Envelope Biosynthesis in an organism or community that the file does not name
Subsystem of SRR9274945.asm1 (Gibbons-Lab/2021_microbiome_course_data), a genome-scale metabolic model of an organism or community that the file does not name. It holds 43 reactions and 24 genes.
The model file names no subsystems; reactions are grouped by the subsystem or pathway that their identifiers have in BiGG, VMH, KEGG or MetaCyc, so a group may be only a fragment of its pathway.

- 2 D-Alanine + ATP <-> ADP + D-Alanyl-D-alanine + H+ + Phosphate in the cytosol. D-alanine-D-alanine ligase (reversible) (EC 6.3.2.4), encoded by k141_16_485.
- D-Alanyl-D-alanine + ATP + UDP-N-acetylmuramoyl-L-alanyl-D-gamma-glutamyl-meso-2,6-diaminopimelate -> ADP + H+ + Phosphate + UDP-N-acetylmuramoyl-L-alanyl-D-glutamyl-meso-2,6-diaminopimeloyl-D-alanyl-D-alanine in the cytosol. UDP-N-acetylmuramoyl-L-alanyl-D-glutamyl-meso-2,6-diaminopimeloyl-D-alanyl-D-alanine synthetase (EC 6.3.2.10), encoded by k141_20_123.
- Undecaprenyl phosphate + UDP-N-acetylmuramoyl-L-alanyl-D-glutamyl-meso-2,6-diaminopimeloyl-D-alanyl-D-alanine -> Undecaprenyl-diphospho-N-acetylmuramoyl-L-alanyl-D-glutamyl-meso-2,6-diaminopimeloyl-D-alanyl-D-alanine + UMP in the cytosol. Phospho-N-acetylmuramoyl-pentapeptide-transferase (meso-2,6-diaminopimelate) (EC 2.7.8.13), encoded by k141_20_124.
- UDP-N-acetyl-D-glucosamine + Undecaprenyl-diphospho-N-acetylmuramoyl-L-alanyl-D-glutamyl-meso-2,6-diaminopimeloyl-D-alanyl-D-alanine -> H+ + Undecaprenyl-diphospho-N-acetylmuramoyl-(N-acetylglucosamine)-L-ala-D-glu-meso-2,6-diaminopimeloyl-D-ala-D-ala + UDP in the cytosol. UDP-N-acetylglucosamine-N-acetylmuramyl-(pentapeptide)pyrophosphoryl-undecaprenol N-acetylglucosamine transferase (EC 2.4.1.227), encoded by k141_20_127.
- Decanoyl-CoA (n-C10:0CoA) + H2O -> CoA + Decanoate (n-C10:0) + H+ in the cytosol. Fatty-acid-CoA thioesterase (decanoate) (EC 3.1.2.2), encoded by k141_16_266.
- H2O + Hexanoyl-CoA (n-C6:0CoA) -> CoA + H+ + Hexanoate (n-C6:0) in the cytosol. Fatty-acid-CoA thioesterase (hexanoate), encoded by k141_16_266.
- H2O + Octanoyl-CoA (n-C8:0CoA) -> CoA + H+ + Octanoate (n-C8:0) in the cytosol. Fatty-acid-CoA thioesterase (octanoate), encoded by k141_16_266.
- Acyl carrier protein + ATP + Octanoate (n-C8:0) -> AMP + Octanoyl-ACP (n-C8:0ACP) + Diphosphate in the cytosol. Acyl-[acyl-carrier-protein] synthetase  (n-C8:0) (EC 6.2.1.), encoded by k141_5_21.
- H2O + Octanoyl-ACP (n-C8:0ACP) -> Acyl carrier protein + H+ + Octanoate (n-C8:0) in the cytosol. Fatty-acyl-ACP hydrolase (EC 3.1.2.21), no gene assigned.
- Acyl carrier protein + ATP + Tetradecenoate (n-C14:1) -> AMP + Diphosphate + Cis-tetradec-7-enoyl-[acyl-carrier protein] (n-C14:1) in the cytosol. Acyl-[acyl-carrier-protein] synthetase  (n-C14:1) (EC 6.2.1.20), encoded by k141_5_21.
- H2O + Cis-tetradec-7-enoyl-[acyl-carrier protein] (n-C14:1) -> Acyl carrier protein + H+ + Tetradecenoate (n-C14:1) in the cytosol. Fatty-acyl-ACP hydrolase (EC 3.1.2.14), encoded by k141_16_414.
- Acyl carrier protein + ATP + Hexadecenoate (n-C16:1) -> AMP + Cis-hexadec-9-enoyl-[acyl-carrier protein] (n-C16:1) + Diphosphate in the cytosol. Acyl-[acyl-carrier-protein] synthetase  (n-C16:1), encoded by k141_5_21.
- H2O + Cis-hexadec-9-enoyl-[acyl-carrier protein] (n-C16:1) -> Acyl carrier protein + H+ + Hexadecenoate (n-C16:1) in the cytosol. Fatty-acyl-ACP hydrolase (EC 3.1.2.14), encoded by k141_16_414.
- Acyl carrier protein + ATP + Dodecanoate (n-C12:0) -> AMP + Dodecanoyl-ACP (n-C12:0ACP) + Diphosphate in the cytosol. Acyl-[acyl-carrier-protein] synthetase  (n-C12:0) (EC 6.2.1.), encoded by k141_5_21.
- Dodecanoyl-ACP (n-C12:0ACP) + H2O -> Acyl carrier protein + Dodecanoate (n-C12:0) + H+ in the cytosol. Fatty-acyl-ACP hydrolase (EC 3.1.2.21), encoded by k141_16_414.
- ATP [cytosol] + CoA [cytosol] + Dodecanoate (n-C12:0) [periplasm] + H+ [periplasm] -> AMP [cytosol] + Dodecanoyl-CoA (n-C12:0CoA) [cytosol] + H+ [cytosol] + Diphosphate [cytosol]. Fatty-acid-CoA ligase (dodecanoate transport via vectoral Co-A coupling), encoded by k141_13_106 or k141_13_158.
- Dodecanoyl-CoA (n-C12:0CoA) + H2O -> CoA + Dodecanoate (n-C12:0) + H+ in the cytosol. Fatty-acid-CoA thioesterase (dodecanoate) (EC 3.1.2.2), encoded by k141_16_266.
- ATP [cytosol] + CoA [cytosol] + H+ [periplasm] + Tetradecanoate (n-C14:0) [periplasm] -> AMP [cytosol] + H+ [cytosol] + Diphosphate [cytosol] + Tetradecanoyl-CoA (n-C14:0CoA) [cytosol]. Fatty-acid-CoA ligase (tetradecanoate transport via vectoral Co-A coupling), encoded by k141_13_106 or k141_13_158.
- H2O + Tetradecanoyl-CoA (n-C14:0CoA) -> CoA + H+ + Tetradecanoate (n-C14:0) in the cytosol. Fatty-acid-CoA thioesterase (tetradecanoate) (EC 3.1.2.2), encoded by k141_16_266.
- ATP [cytosol] + CoA [cytosol] + H+ [periplasm] + Tetradecenoate (n-C14:1) [periplasm] -> AMP [cytosol] + H+ [cytosol] + Diphosphate [cytosol] + Tetradecenoyl-CoA (n-C14:1CoA) [cytosol]. Fatty-acid-CoA ligase (tetradecenoate transport via vectoral Co-A coupling), encoded by k141_13_106 or k141_13_158.
- H2O + Tetradecenoyl-CoA (n-C14:1CoA) -> CoA + H+ + Tetradecenoate (n-C14:1) in the cytosol. Fatty-acid-CoA thioesterase (tetradecenoate), encoded by k141_16_266.
- ATP [cytosol] + CoA [cytosol] + H+ [periplasm] + Hexadecanoate (n-C16:0) [periplasm] -> AMP [cytosol] + H+ [cytosol] + Palmitoyl-CoA (n-C16:0CoA) [cytosol] + Diphosphate [cytosol]. Fatty-acid-CoA ligase (hexadecanoate transport via vectoral Co-A coupling), encoded by k141_13_106 or k141_13_158.
- H2O + Palmitoyl-CoA (n-C16:0CoA) -> CoA + H+ + Hexadecanoate (n-C16:0) in the cytosol. Fatty-acid-CoA thioesterase (hexadecanoate) (EC 3.1.2.2, 3.1.2.22), encoded by k141_16_266.
- ATP [cytosol] + CoA [cytosol] + H+ [periplasm] + Hexadecenoate (n-C16:1) [periplasm] -> AMP [cytosol] + H+ [cytosol] + Hexadecenoyl-CoA (n-C16:1CoA) [cytosol] + Diphosphate [cytosol]. Fatty-acid-CoA ligase (hexadecenoate transport via vectoral Co-A coupling), encoded by k141_13_106 or k141_13_158.
- H2O + Hexadecenoyl-CoA (n-C16:1CoA) -> CoA + H+ + Hexadecenoate (n-C16:1) in the cytosol. Fatty-acid-CoA thioesterase (hexadecenoate), encoded by k141_16_266.
- ATP [cytosol] + CoA [cytosol] + H+ [periplasm] + Octadecanoate (n-C18:0) [periplasm] -> AMP [cytosol] + H+ [cytosol] + Diphosphate [cytosol] + Stearoyl-CoA (n-C18:0CoA) [cytosol]. Fatty-acid-CoA ligase (octadecanoate transport via vectoral Co-A coupling), encoded by k141_13_106 or k141_13_158.
- H2O + Stearoyl-CoA (n-C18:0CoA) -> CoA + H+ + Octadecanoate (n-C18:0) in the cytosol. Fatty-acid-CoA thioesterase (octadecanoate) (EC 3.1.2.2), encoded by k141_16_266.
- ATP [cytosol] + CoA [cytosol] + H+ [periplasm] + Octadecenoate (n-C18:1) [periplasm] -> AMP [cytosol] + H+ [cytosol] + Octadecenoyl-CoA (n-C18:1CoA) [cytosol] + Diphosphate [cytosol]. Fatty-acid-CoA ligase (octadecenoate transport via vectoral Co-A coupling), encoded by k141_13_106 or k141_13_158.
- H2O + Octadecenoyl-CoA (n-C18:1CoA) -> CoA + H+ + Octadecenoate (n-C18:1) in the cytosol. Fatty-acid-CoA thioesterase (octadecenoate), encoded by k141_16_266.
- Acetyl-CoA + D-Glucosamine 1-phosphate -> N-Acetyl-D-glucosamine 1-phosphate + CoA + H+ in the cytosol. Glucosamine-1-phosphate N-acetyltransferase (EC 2.3.1.157, 2.3.1.4), encoded by k141_13_3.
- N-Acetyl-D-glucosamine 1-phosphate + H+ + UTP -> Diphosphate + UDP-N-acetyl-D-glucosamine in the cytosol. UDP-N-acetylglucosamine diphosphorylase (EC 2.7.7.23), encoded by k141_13_3.
- Phosphoenolpyruvate + UDP-N-acetyl-D-glucosamine -> Phosphate + UDP-N-acetyl-3-O-(1-carboxyvinyl)-D-glucosamine in the cytosol. UDP-N-acetylglucosamine 1-carboxyvinyltransferase (EC 2.5.1.7), encoded by k141_16_488.
- H+ + NADPH + UDP-N-acetyl-3-O-(1-carboxyvinyl)-D-glucosamine -> NADP+ + UDP-N-acetylmuramate in the cytosol. UDP-N-acetylenolpyruvoylglucosamine reductase (EC 1.3.1.98), encoded by k141_16_374.
- L-Alanine + ATP + UDP-N-acetylmuramate -> ADP + H+ + Phosphate + UDP-N-acetylmuramoyl-L-alanine in the cytosol. UDP-N-acetylmuramoyl-L-alanine synthetase (EC 6.3.2.8), encoded by k141_10_135 or k141_20_128.
- ATP + D-Glutamate + UDP-N-acetylmuramoyl-L-alanine -> ADP + H+ + Phosphate + UDP-N-acetylmuramoyl-L-alanyl-D-glutamate in the cytosol. UDP-N-acetylmuramoyl-L-alanyl-D-glutamate synthetase (EC 6.3.2.9), encoded by k141_20_125 or k141_20_142.
- Meso-2,6-Diaminoheptanedioate + ATP + UDP-N-acetylmuramoyl-L-alanyl-D-glutamate -> ADP + H+ + Phosphate + UDP-N-acetylmuramoyl-L-alanyl-D-gamma-glutamyl-meso-2,6-diaminopimelate in the cytosol. UDP-N-acetylmuramoyl-L-alanyl-D-glutamyl-meso-2,6-diaminopimelate synthetase (EC 6.3.2.13), encoded by k141_20_123 or k141_20_125 or k141_20_142.
- D-Glucose 1-phosphate + H+ + UTP -> Diphosphate + UDPglucose in the cytosol. UTP-glucose-1-phosphate uridylyltransferase (irreversible) (EC 2.7.7.64, 2.7.7.9), encoded by k141_13_63 or k141_7_4.
- D-Fructose 6-phosphate + L-Glutamine -> D-Glucosamine 6-phosphate + L-Glutamate in the cytosol. Glutamine-fructose-6-phosphate transaminase (EC 2.6.1.16), encoded by k141_16_200.
- D-Glucosamine 1-phosphate <-> D-Glucosamine 6-phosphate in the cytosol. Phosphoglucosamine mutase (EC 5.4.2.10), encoded by k141_1_5.
- D-Glutamate <-> L-Glutamate in the cytosol. Glutamate racemase (EC 5.1.1.3), encoded by k141_20_20.
- H2O + 1D-myo-Inositol 1-phosphate -> Myo-Inositol + Phosphate in the cytosol. Myo-inositol 1-phosphatase (EC 3.1.3.25), encoded by k141_16_128.
- H2O + Undecaprenyl diphosphate -> H+ + Phosphate + Undecaprenyl phosphate in the cytosol. Undecaprenyl-diphosphatase, encoded by k141_13_51 or k141_21_39.
- H2O + Undecaprenyl diphosphate -> H+ + Phosphate + Undecaprenyl phosphate in the extracellular space. Undecaprenyl-diphosphatase (periplasm), encoded by k141_13_51.